Pathway: Fatty acid degradation - Halomonas sp. SH5A2
KEGG pathway hash00071
Organism: Halomonas sp. SH5A2 (Prokaryotes > Bacteria > other Gammaproteobacteria > Halomonas)
The steps and any description are KEGG's general ones. This genome's genes are matched to them by orthology.
Class: Metabolism > Lipid metabolism

## beta-Oxidation (module M00087, complete in this genome)
1) Palmitoyl-CoA => trans-Hexadec-2-enoyl-CoA. Palmitoyl-CoA + FAD <=> trans-Hexadec-2-enoyl-CoA + FADH2 (R01279, EC 1.3.99.-). Catalysed by acyl-CoA dehydrogenase: HXW73_07850.
2) trans-Hexadec-2-enoyl-CoA <=> (S)-3-Hydroxyhexadecanoyl-CoA. (S)-3-Hydroxyhexadecanoyl-CoA <=> trans-Hexadec-2-enoyl-CoA + H2O (R04738, EC 4.2.1.17). Catalysed by 3-hydroxyacyl-CoA dehydrogenase / enoyl-CoA hydratase / 3-hydroxybutyryl-CoA epimerase / enoyl-CoA isomerase: fadB (HXW73_10945).
3) (S)-3-Hydroxyhexadecanoyl-CoA <=> 3-Oxopalmitoyl-CoA. (S)-3-Hydroxyhexadecanoyl-CoA + NAD+ <=> 3-Oxopalmitoyl-CoA + NADH + H+ (R04737, EC 1.1.1.35). Catalysed by 3-hydroxyacyl-CoA dehydrogenase / enoyl-CoA hydratase / 3-hydroxybutyryl-CoA epimerase / enoyl-CoA isomerase: fadB; 3-hydroxyacyl-CoA dehydrogenase: HXW73_17180.
4) 3-Oxopalmitoyl-CoA <=> Tetradecanoyl-CoA + Acetyl-CoA. Tetradecanoyl-CoA + Acetyl-CoA <=> CoA + 3-Oxopalmitoyl-CoA (R03991, EC 2.3.1.16). Catalysed by acetyl-CoA acyltransferase: fadA (HXW73_10940).
5) Tetradecanoyl-CoA => trans-Tetradec-2-enoyl-CoA. Tetradecanoyl-CoA + FAD <=> trans-Tetradec-2-enoyl-CoA + FADH2 (R03990, EC 1.3.99.-). Catalysed by acyl-CoA dehydrogenase: HXW73_07850.
6) trans-Tetradec-2-enoyl-CoA <=> (S)-3-Hydroxytetradecanoyl-CoA. (S)-3-Hydroxytetradecanoyl-CoA <=> trans-Tetradec-2-enoyl-CoA + H2O (R04740, EC 4.2.1.17). Catalysed by 3-hydroxyacyl-CoA dehydrogenase / enoyl-CoA hydratase / 3-hydroxybutyryl-CoA epimerase / enoyl-CoA isomerase: fadB.
7) (S)-3-Hydroxytetradecanoyl-CoA <=> 3-Oxotetradecanoyl-CoA. (S)-3-Hydroxytetradecanoyl-CoA + NAD+ <=> 3-Oxotetradecanoyl-CoA + NADH (R04739, EC 1.1.1.35). Catalysed by 3-hydroxyacyl-CoA dehydrogenase / enoyl-CoA hydratase / 3-hydroxybutyryl-CoA epimerase / enoyl-CoA isomerase: fadB; 3-hydroxyacyl-CoA dehydrogenase: HXW73_17180.
8) 3-Oxotetradecanoyl-CoA <=> Lauroyl-CoA + Acetyl-CoA. Lauroyl-CoA + Acetyl-CoA <=> CoA + 3-Oxotetradecanoyl-CoA (R03858, EC 2.3.1.16). Catalysed by acetyl-CoA acyltransferase: fadA.
9) Lauroyl-CoA => 2-trans-Dodecenoyl-CoA. Lauroyl-CoA + FAD <=> 2-trans-Dodecenoyl-CoA + FADH2 (R03857, EC 1.3.99.-). Catalysed by acyl-CoA dehydrogenase: HXW73_07850.
10) 2-trans-Dodecenoyl-CoA <=> (S)-3-Hydroxydodecanoyl-CoA. (S)-3-Hydroxydodecanoyl-CoA <=> 2-trans-Dodecenoyl-CoA + H2O (R04170, EC 4.2.1.17). Catalysed by 3-hydroxyacyl-CoA dehydrogenase / enoyl-CoA hydratase / 3-hydroxybutyryl-CoA epimerase / enoyl-CoA isomerase: fadB.
11) (S)-3-Hydroxydodecanoyl-CoA <=> 3-Oxododecanoyl-CoA. (S)-3-Hydroxydodecanoyl-CoA + NAD+ <=> 3-Oxododecanoyl-CoA + NADH + H+ (R04741, EC 1.1.1.35). Catalysed by 3-hydroxyacyl-CoA dehydrogenase / enoyl-CoA hydratase / 3-hydroxybutyryl-CoA epimerase / enoyl-CoA isomerase: fadB; 3-hydroxyacyl-CoA dehydrogenase: HXW73_17180.
12) 3-Oxododecanoyl-CoA <=> Decanoyl-CoA + Acetyl-CoA. Decanoyl-CoA + Acetyl-CoA <=> CoA + 3-Oxododecanoyl-CoA (R04742, EC 2.3.1.16). Catalysed by acetyl-CoA acyltransferase: fadA.
13) Decanoyl-CoA => trans-Dec-2-enoyl-CoA. Decanoyl-CoA + FAD <=> trans-Dec-2-enoyl-CoA + FADH2 (R04754, EC 1.3.99.-). Catalysed by acyl-CoA dehydrogenase: HXW73_07850.
14) trans-Dec-2-enoyl-CoA <=> (S)-Hydroxydecanoyl-CoA. (S)-Hydroxydecanoyl-CoA <=> trans-Dec-2-enoyl-CoA + H2O (R04744, EC 4.2.1.17). Catalysed by 3-hydroxyacyl-CoA dehydrogenase / enoyl-CoA hydratase / 3-hydroxybutyryl-CoA epimerase / enoyl-CoA isomerase: fadB.
15) (S)-Hydroxydecanoyl-CoA <=> 3-Oxodecanoyl-CoA. (S)-Hydroxydecanoyl-CoA + NAD+ <=> 3-Oxodecanoyl-CoA + NADH + H+ (R04743, EC 1.1.1.35). Catalysed by 3-hydroxyacyl-CoA dehydrogenase: HXW73_17180.
16) 3-Oxodecanoyl-CoA <=> Octanoyl-CoA + Acetyl-CoA. Octanoyl-CoA + Acetyl-CoA <=> CoA + 3-Oxodecanoyl-CoA (R03778, EC 2.3.1.16). Catalysed by acetyl-CoA acyltransferase: fadA.
17) Octanoyl-CoA => trans-Oct-2-enoyl-CoA. Octanoyl-CoA + FAD <=> trans-Oct-2-enoyl-CoA + FADH2 (R03777, EC 1.3.99.-). Catalysed by acyl-CoA dehydrogenase: HXW73_07850.
18) trans-Oct-2-enoyl-CoA <=> (S)-3-Hydroxyoctanoyl-CoA. (S)-3-Hydroxyoctanoyl-CoA <=> trans-Oct-2-enoyl-CoA + H2O (R04746, EC 4.2.1.17). Catalysed by 3-hydroxyacyl-CoA dehydrogenase / enoyl-CoA hydratase / 3-hydroxybutyryl-CoA epimerase / enoyl-CoA isomerase: fadB.
19) (S)-3-Hydroxyoctanoyl-CoA <=> 3-Oxooctanoyl-CoA. (S)-3-Hydroxyoctanoyl-CoA + NAD+ <=> 3-Oxooctanoyl-CoA + NADH + H+ (R04745, EC 1.1.1.35). Catalysed by 3-hydroxyacyl-CoA dehydrogenase / enoyl-CoA hydratase / 3-hydroxybutyryl-CoA epimerase / enoyl-CoA isomerase: fadB; 3-hydroxyacyl-CoA dehydrogenase: HXW73_17180.
20) 3-Oxooctanoyl-CoA <=> Hexanoyl-CoA + Acetyl-CoA. Hexanoyl-CoA + Acetyl-CoA <=> CoA + 3-Oxooctanoyl-CoA (R04747, EC 2.3.1.16). Catalysed by acetyl-CoA acyltransferase: fadA.
21) Hexanoyl-CoA => trans-Hex-2-enoyl-CoA. Hexanoyl-CoA + FAD <=> trans-Hex-2-enoyl-CoA + FADH2 (R04751, EC 1.3.99.-). Catalysed by acyl-CoA dehydrogenase: HXW73_07850.
22) trans-Hex-2-enoyl-CoA <=> (S)-Hydroxyhexanoyl-CoA. (S)-Hydroxyhexanoyl-CoA <=> trans-Hex-2-enoyl-CoA + H2O (R04749, EC 4.2.1.17). Catalysed by 3-hydroxyacyl-CoA dehydrogenase / enoyl-CoA hydratase / 3-hydroxybutyryl-CoA epimerase / enoyl-CoA isomerase: fadB.
23) (S)-Hydroxyhexanoyl-CoA <=> 3-Oxohexanoyl-CoA. (S)-Hydroxyhexanoyl-CoA + NAD+ <=> 3-Oxohexanoyl-CoA + NADH + H+ (R04748, EC 1.1.1.35). Catalysed by 3-hydroxyacyl-CoA dehydrogenase / enoyl-CoA hydratase / 3-hydroxybutyryl-CoA epimerase / enoyl-CoA isomerase: fadB; 3-hydroxyacyl-CoA dehydrogenase: HXW73_17180.
24) 3-Oxohexanoyl-CoA <=> Butanoyl-CoA + Acetyl-CoA. Acetyl-CoA + Butanoyl-CoA <=> CoA + 3-Oxohexanoyl-CoA (R01177, EC 2.3.1.16, 2.3.1.9). Catalysed by acetyl-CoA C-acetyltransferase: HXW73_01530, bktB (HXW73_10980), HXW73_11065; acetyl-CoA acyltransferase: fadA.
25) Butanoyl-CoA => Crotonoyl-CoA. Butanoyl-CoA + FAD <=> FADH2 + Crotonoyl-CoA (R01175, EC 1.3.99.-). Catalysed by acyl-CoA dehydrogenase: HXW73_07850.
26) Crotonoyl-CoA <=> (S)-3-Hydroxybutanoyl-CoA. (S)-3-Hydroxybutanoyl-CoA <=> Crotonoyl-CoA + H2O (R03026, EC 4.2.1.17). Catalysed by 3-hydroxyacyl-CoA dehydrogenase / enoyl-CoA hydratase / 3-hydroxybutyryl-CoA epimerase / enoyl-CoA isomerase: fadB.
27) (S)-3-Hydroxybutanoyl-CoA <=> Acetoacetyl-CoA. (S)-3-Hydroxybutanoyl-CoA + NAD+ <=> Acetoacetyl-CoA + NADH + H+ (R01975, EC 1.1.1.35). Catalysed by 3-hydroxyacyl-CoA dehydrogenase / enoyl-CoA hydratase / 3-hydroxybutyryl-CoA epimerase / enoyl-CoA isomerase: fadB; 3-hydroxyacyl-CoA dehydrogenase: HXW73_17180.
28) Acetoacetyl-CoA <=> Acetyl-CoA. 2 Acetyl-CoA <=> CoA + Acetoacetyl-CoA (R00238, EC 2.3.1.16, 2.3.1.9). Catalysed by acetyl-CoA C-acetyltransferase: HXW73_01530, bktB, HXW73_11065; acetyl-CoA acyltransferase: fadA.

## Further reactions
  Hexadecanoic acid <=> Palmitoyl-CoA. ATP + Hexadecanoic acid + CoA <=> AMP + Palmitoyl-CoA + Diphosphate (R01280, EC 6.2.1.3). Catalysed by long-chain-fatty-acid---CoA ligase: HXW73_11190, HXW73_17225.
  (S)-3-Hydroxybutanoyl-CoA <=> (R)-3-Hydroxybutanoyl-CoA (R03276, EC 5.1.2.3). Catalysed by 3-hydroxyacyl-CoA dehydrogenase / enoyl-CoA hydratase / 3-hydroxybutyryl-CoA epimerase / enoyl-CoA isomerase: fadB.
  Acyl-carrier protein + Long-chain fatty acid <=> Long-chain acyl-[acyl-carrier protein]. ATP + Long-chain fatty acid + Acyl-carrier protein <=> AMP + Diphosphate + Long-chain acyl-[acyl-carrier protein] (R01406, EC 6.2.1.20). Catalysed by acyl-[acyl-carrier-protein]-phospholipid O-acyltransferase / long-chain-fatty-acid--[acyl-carrier-protein] ligase: HXW73_03965.
  Glutaryl-CoA => Crotonoyl-CoA. Glutaryl-CoA + FAD <=> FADH2 + Crotonoyl-CoA + CO2 (R02487, EC 1.3.8.6). Catalysed by glutaryl-CoA dehydrogenase: HXW73_17155, HXW73_03490.
  cis,cis-3,6-Dodecadienoyl-CoA <=> trans,cis-Lauro-2,6-dienoyl-CoA (R04756, EC 5.3.3.8). Catalysed by 3-hydroxyacyl-CoA dehydrogenase / enoyl-CoA hydratase / 3-hydroxybutyryl-CoA epimerase / enoyl-CoA isomerase: fadB.
  Primary alcohol <=> Aldehyde. Primary alcohol + NAD+ <=> Aldehyde + NADH + H+ (R00623, EC 1.1.1.1). Catalysed by alcohol dehydrogenase: HXW73_17455; S-(hydroxymethyl)glutathione dehydrogenase / alcohol dehydrogenase: HXW73_13325.
  Aldehyde <=> Fatty acid. Aldehyde + NAD+ + H2O <=> Fatty acid + NADH + H+ (R00631, EC 1.2.1.3). Catalysed by aldehyde dehydrogenase (NAD+): HXW73_05385.
  Oxidized rubredoxin => Reduced rubredoxin. 2 Reduced rubredoxin + NAD+ + H+ <=> 2 Oxidized rubredoxin + NADH (R02000, EC 1.18.1.1). Catalysed by rubredoxin---NAD+ reductase: HXW73_17360.

## Modules complete in this genome
  beta-Oxidation, acyl-CoA synthesis (M00086)
  beta-Oxidation (M00087)
